Urea cycle in Streptococcus agalactiae FSL S3 654
Subsystem of AGORA2 Streptococcus agalactiae FSL S3 654, a genome-scale metabolic model of Streptococcus agalactiae FSL S3 654, version 2.01. It holds 5 reactions and 5 genes.

- L-Glutamate 5-semialdehyde -> 1-Pyrroline-5-carboxylate + H2O + H+ in the cytosol. L-Glutamate 5-Semialdehyde Dehydratase (Spontaneous), no gene assigned.
- L-arginine + Glycine <-> guanidinoacetic acid + Ornithine in the cytosol. Glycine Amidinotransferase, Cytosolic (EC 2.1.4.1), encoded by SAG0009_RS0104510 or SAG0009_RS0102860 or fsa.
- Carbamoyl phosphate + Ornithine <-> L-citrulline + H+ + phosphate in the cytosol. ornithine carbamoyltransferase (EC 2.1.3.3), encoded by 1154773.3.1961_21.peg or 1154773.3.434_21.peg.
- H+ + Ornithine -> CO2 + Putrescine in the cytosol. Ornithine Decarboxylase (EC 4.1.1.17), no gene assigned.
- S-Adenosylmethioninamine + Putrescine -> 5-Methylthioadenosine + H+ + Spermidine in the cytosol. Spermidine Synthase (EC 2.5.1.16), no gene assigned.